Chorismate Biosynthesis (SMP0399428, PW410400)

Organism: Enterobacter cancerogenus ATCC 35316
Category: Metabolite Pathway / Metabolic
Propagated by homology from SMP0000836

Description
Chorismate is an intermediate in tyrosine, phenylalanine and tryptophan synthesis and a precursor for folic acid, ubiquinone, enterochelin and menaquinone. Three enzymes catalyze the first step in chorismate biosynthesis. Synthesis may be reduced by feedback inhibition of tyrosine, phenylalanine and tryptophan to the enzymes. The biosynthesis of chorismate starts with D-Erythrose-4-phosphate getting transformed into 3-deoxy-D-arabino-heptulosonate-7-phosphate through a phospho-2-dehydro-3-deoxyheptonate aldolase. This is followed by a 3-dehydroquinate synthase converting the 3-deoxy-D-arabino-heptulosonate-7-phosphate into a 3-dehydroquinate which in turn is conveted to 3-dehydroshikimate through a 3-dehydroquinate dehydratase. At this point 3-dehydroshikimate can be turned into Shikimic acid through 2 different reactions involving Quinate/shikimate dehydrogenase and shikimate dehydrogenase 2. Shikimic acid is phosphorylated by Shikimate kinase 2 into shikimate 3-phosphate. Shikimate 3- phophate and a phosphoenolpyruvic acid are then joined through a 3-phosphoshikimate 1-carboxyvinyltransferase to produce a 5-enoylpyruvyl-shikimate 3-phosphate while releasing a phosphate. This in turn produces our final product Chorismate through a chorismate synthase.